Valine, leucine and isoleucine biosynthesis in an organism or community that the file does not name
Subsystem of iCBI665 (maranasgroup/iCTH669), a genome-scale metabolic model of an organism or community that the file does not name. It holds 7 reactions and 7 genes.
The model file names no subsystems; reactions are grouped by the subsystem or pathway that their identifiers have in BiGG, VMH, KEGG or MetaCyc, so a group may be only a fragment of its pathway.

reaction | equation | compartment | EC | gene rule | PMID
MMOR: Methylmalate oxidoreductase(NAD) | NAD + D erythro 3 Methylmalate → 2 Oxobutyrate + CO2 + NADH | cytosol_0 | 1.1.1.85 | CLO1313_RS14645_CDS_1 [CLO1313_RS14645] | -
ACAS_2ahbut: Acetolactate synthase, 2-Aceto-2-hydroxybutanoate forming | 2 Hydroxyethyl ThPP + 2 Oxobutyrate → 2 Aceto 2 hydroxybutanoate + TPP | cytosol_0 | 2.2.1.6 | CLO1313_RS00530_CDS_1 [CLO1313_RS00530] or CLO1313_RS00535_CDS_1 [CLO1313_RS00535] or CLO1313_RS01575_CDS_1 [CLO1313_RS01575] | -
KARI: Ketol-acid reductoisomerase | 2 Aceto 2 hydroxybutanoate ⇌ (R)-3-Hydroxy-3-methyl-2-oxopentanoate | cytosol_0 | 1.1.1.86, 5.4.99.3 | CLO1313_RS00540_CDS_1 [CLO1313_RS00540] | -
KARI_23dhmp: Ketol-acid reductoisomerase, (R)-2,3-Dihydroxy-3-methylpentanoate forming | 2 3 Dihydroxy 3 methylvalerate + NADP ⇌ (R)-3-Hydroxy-3-methyl-2-oxopentanoate + H plus + NADPH | cytosol_0 | 1.1.1.86 | CLO1313_RS00540_CDS_1 [CLO1313_RS00540] | -
KARI_23dhmb: Ketol-acid reductoisomerase, (R)-2,3-Dihydroxy-3-methylbutanoate forming | 2 3 Dihydroxy isovalerate + NADP ⇌ 2 Oxo 3 hydroxyisovalerate + H plus + NADPH | cytosol_0 | 1.1.1.86 | CLO1313_RS00540_CDS_1 [CLO1313_RS00540] | -
KARI_3hmoa: Ketol-acid reductoisomerase,  3-Hydroxy-3-methyl-2-oxobutanoic acid forming | ALCTT ⇌ 2 Oxo 3 hydroxyisovalerate | cytosol_0 | 1.1.1.86, 5.4.99.3 | CLO1313_RS00540_CDS_1 [CLO1313_RS00540] | -
MMHL: (R)-2-Methylmalate hydro-lyase | Citramalate ⇌ Citraconate + H2O | cytosol_0 | 4.2.1.35 | CLO1313_RS14655_CDS_1 [CLO1313_RS14655] or CLO1313_RS14650_CDS_1 [CLO1313_RS14650] | -

Genes: CLO1313_RS14645_CDS_1, CLO1313_RS14655_CDS_1, CLO1313_RS14650_CDS_1, CLO1313_RS00540_CDS_1, CLO1313_RS00530_CDS_1, CLO1313_RS00535_CDS_1, CLO1313_RS01575_CDS_1